Clostridium asparagiforme DSM 15981 (cgj-tang/MAMBO_MCMC_run): Pentose phosphate pathway
Organism: [Clostridium] asparagiforme DSM 15981
16 reactions and 52 genes.
The model file names no subsystems; reactions are grouped by the subsystem or pathway that their identifiers have in BiGG, VMH, KEGG or MetaCyc, so a group may be only a fragment of its pathway.

1. 2-dehydro-3-deoxy-D-gluconate-6-phosphate, EC 4.1.2.14
   2-Dehydro-3-deoxy-D-gluconate 6-phosphate <-> Glyceraldehyde 3-phosphate + pyruvate  (cytosol)
   Genes: 518636.5.peg.1285 or 518636.5.peg.1450 or 518636.5.peg.2652 or 518636.5.peg.4255 or 518636.5.peg.5582

2. 2-Deoxy-D-ribose-5-phosphate acetaldehyde-lyase, EC 4.1.2.4
   2-deoxy-D-ribose 5-phosphate(2-) <-> acetaldehyde + Glyceraldehyde 3-phosphate  (cytosol)
   Genes: 0000000.0.peg.1943 or 0000000.0.peg.1955 or 0000000.0.peg.2970 or 0000000.0.peg.4561 or 0000000.0.peg.5438

3. transaldolase, EC 2.2.1.2
   Glyceraldehyde 3-phosphate + Sedoheptulose 7-phosphate <-> D-Erythrose 4-phosphate + D-Fructose 6-phosphate  (cytosol)
   Genes: 518636.5.peg.2050 or 518636.5.peg.475 or 518636.5.peg.5297

4. Sedoheptulose 1,7-bisphosphate D-glyceraldehyde-3-phosphate-lyase, EC 4.1.2.13
   Sedoheptulose 1,7-bisphosphate <-> Dihydroxyacetone phosphate + D-Erythrose 4-phosphate  (cytosol)
   Genes: 0000000.0.peg.2903 or 0000000.0.peg.300 or (0000000.0.peg.3963 and 0000000.0.peg.3964) or 0000000.0.peg.4007

5. transketolase, EC 2.2.1.1
   D-Erythrose 4-phosphate + D-xylulose 5-phosphate(2-) <-> D-Fructose 6-phosphate + Glyceraldehyde 3-phosphate  (cytosol)
   Genes: (518636.5.peg.3741 and 518636.5.peg.3742) or (518636.5.peg.4012 and 518636.5.peg.4013) or 518636.5.peg.474 or (518636.5.peg.5248 and 518636.5.peg.5249) or (518636.5.peg.5299 and 518636.5.peg.5300) or (518636.5.peg.673 and 518636.5.peg.674) or (518636.5.peg.875 and 518636.5.peg.877)

6. transketolase, EC 2.2.1.1
   alpha-D-Ribose 5-phosphate + D-xylulose 5-phosphate(2-) <-> Glyceraldehyde 3-phosphate + Sedoheptulose 7-phosphate  (cytosol)
   Genes: (518636.5.peg.3741 and 518636.5.peg.3742) or (518636.5.peg.4012 and 518636.5.peg.4013) or 518636.5.peg.474 or (518636.5.peg.5248 and 518636.5.peg.5249) or (518636.5.peg.5299 and 518636.5.peg.5300) or (518636.5.peg.673 and 518636.5.peg.674) or (518636.5.peg.875 and 518636.5.peg.877)

7. ATPSedoheptulose 7-phosphate 1-phosphotransferase, EC 2.7.1.11
   ATP + Sedoheptulose 7-phosphate -> ADP + H+ + Sedoheptulose 1,7-bisphosphate  (cytosol)
   Genes: 0000000.0.peg.2338 or 0000000.0.peg.3082 or 0000000.0.peg.898

8. glucose 6-phosphate dehydrogenase, EC 1.1.1.49
   D-Glucose 6-phosphate + NADP+ <-> 6-phospho-D-glucono-1,5-lactone + H+ + NADPH  (cytosol)
   Genes: 518636.5.peg.5262

9. beta-D-Glucose-6-phosphateNADP+ 1-oxoreductase, EC 1.1.1.49
   beta-D-glucose 6-phosphate + NADP+ <-> 6-phospho-D-glucono-1,5-lactone + H+ + NADPH  (cytosol)
   Genes: 518636.5.peg.5262

10. alpha-D-Glucose 6-phosphate ketol-isomerase, EC 5.3.1.9
   D-Glucose 6-phosphate <-> beta-D-glucose 6-phosphate  (cytosol)
   Genes: 0000000.0.peg.2565 or 0000000.0.peg.564

11. Gluconate dehydratase, EC 4.2.1.39
   D-gluconate -> 2-Dehydro-3-deoxy-D-gluconate + H2O  (cytosol)
   Genes: 518636.5.peg.1080 or 518636.5.peg.1286 or 518636.5.peg.2653 or 518636.5.peg.3019 or 518636.5.peg.3320 or 518636.5.peg.530

12. phosphogluconate dehydrogenase, EC 1.1.1.44
   6-Phospho-D-gluconate + NADP+ -> CO2 + NADPH + D-ribulose 5-phosphate(2-)  (cytosol)
   Genes: 518636.5.peg.5261

13. ribulose 5-phosphate 3-epimerase, EC 5.1.3.1
   D-ribulose 5-phosphate(2-) <-> D-xylulose 5-phosphate(2-)  (cytosol)
   Genes: 0000000.0.peg.3683 or 0000000.0.peg.4460 or 0000000.0.peg.932

14. ribose-5-phosphate isomerase, EC 5.3.1.6
   alpha-D-Ribose 5-phosphate <-> D-ribulose 5-phosphate(2-)  (cytosol)
   Genes: 518636.5.peg.1814 or 518636.5.peg.5247 or 518636.5.peg.933

15. D-ribulokinase, EC 2.7.1.47
   ATP + D-ribulose -> ADP + H+ + D-ribulose 5-phosphate(2-)  (cytosol)
   Genes: 0000000.0.peg.4590

16. 2-Deoxy-D-ribose 1-phosphate 1,5-phosphomutase Pentose phosphate pathway EC:5.4.2.7
   2-Deoxy-D-ribose 1-phosphate <-> 2-deoxy-D-ribose 5-phosphate(2-)  (cytosol)
   Genes: 0000000.0.peg.3360